One subsystem of AGORA2 Klebsiella pneumoniae pneumoniae MGH78578, a genome-scale metabolic model of Klebsiella pneumoniae pneumoniae MGH78578, version 2.01: 14 reactions and 11 genes.
Reactions are grouped by the subsystem they have in other AGORA2 strains.

1. Beta-Ureidopropionase (D-3-Amino-Isobutanoate Forming)
   3-Ureidoisobutyrate + H2O + 2 H+ -> D-3-Amino-isobutanoate + CO2 + Ammonium  (cytoplasm)
   Genes: 272620.3.peg.586

2. Cytosine Deaminase, EC 3.5.4.1
   cytosine + H2O + H+ -> Ammonium + uracil  (cytoplasm)
   Genes: 272620.3.peg.2049 or 272620.3.peg.3793 or 272620.3.peg.651

3. Pyrimidine-Nucleoside Phosphorylase (Uracil), EC 2.4.2.2, 2.4.2.3
   phosphate + Uridine <-> alpha-D-Ribose 1-phosphate + uracil  (cytoplasm)
   Genes: 272620.3.peg.4360

4. DUTP Diphosphatase, EC 3.6.1.-, 3.6.1.23, 3.6.1.9
   dUTP + H2O -> dUMP + H+ + Diphosphate  (cytoplasm)
   Genes: 272620.3.peg.4021

5. 5-Nucleotidase (dUMP), EC 3.1.3.5, 3.1.3.89
   dUMP + H2O -> Deoxyuridine + phosphate  (cytoplasm)
   Genes: 272620.3.peg.3104 or 272620.3.peg.4278 or 272620.3.peg.467

6. 5-Methylcytosine aminohydrolase, EC 3.5.4.1
   5-Methylcytosine + H2O + H+ -> Ammonium + Thymine  (cytoplasm)
   Genes: 272620.3.peg.2049 or 272620.3.peg.3793 or 272620.3.peg.651

7. Thymidine Phosphorylase, EC 2.4.2.2, 2.4.2.4
   phosphate + Thymidine <-> 2-Deoxy-D-ribose 1-phosphate + Thymine  (cytoplasm)
   Genes: 272620.3.peg.4850

8. 5-Nucleotidase (UMP), EC 3.1.3.5
   H2O + UMP -> phosphate + Uridine  (cytoplasm)
   Genes: 272620.3.peg.4278 or 272620.3.peg.467

9. 5-Nucleotidase (dCMP), EC 3.1.3.5, 3.1.3.89
   dCMP + H2O -> Deoxycytidine + phosphate  (cytoplasm)
   Genes: 272620.3.peg.4278 or 272620.3.peg.467

10. Deoxycytidine Deaminase, EC 3.5.4.5
   Deoxycytidine + H2O + H+ -> Deoxyuridine + Ammonium  (cytoplasm)
   Genes: 272620.3.peg.2589

11. 5-Nucleotidase (CMP), EC 3.1.3.5, 3.1.3.91
   CMP + H2O -> Cytidine + phosphate  (cytoplasm)
   Genes: 272620.3.peg.4278 or 272620.3.peg.467

12. Cytidine Deaminase, EC 3.5.4.5
   Cytidine + H2O + H+ -> Ammonium + Uridine  (cytoplasm)
   Genes: 272620.3.peg.2589

13. 5-Nucleotidase (dTMP), EC 3.1.3.35, 3.1.3.5, 3.1.3.89
   dTMP + H2O -> phosphate + Thymidine  (cytoplasm)
   Genes: 272620.3.peg.4278 or 272620.3.peg.467

14. B-Ureidopropionase, EC 3.5.1.6
   N-carbamoyl-beta-alaninate + H2O + 2 H+ -> beta-alanine + CO2 + Ammonium  (cytoplasm)
   Genes: 272620.3.peg.586

Subsystem: Pyrimidine catabolism